Lactobacillus paracasei subsp. paracasei Lpp48 (Tjmoutinho/Lactobacillus): Fatty acid biosynthesis
Organism: Lacticaseibacillus paracasei subsp. paracasei Lpp48
11 reactions and 4 genes.
The model file names no subsystems; reactions are grouped by the subsystem or pathway that their identifiers have in BiGG, VMH, KEGG or MetaCyc, so a group may be only a fragment of its pathway.

- Butyryl-ACP + Malonyl-acyl-carrierprotein- => CO2 + 3-Oxohexanoyl-[acp] + ACP in the cytosol. butyryl-[acyl-carrier protein]:malonyl-[acyl-carrier-protein] C-acyltransferase (decarboxylating) (EC 2.3.1.179, 2.3.1.180, 2.3.1.41), encoded by 1256217_._3_._peg_._2979 and 1256217_._3_._peg_._865.
- Malonyl-acyl-carrierprotein- + Acetyl-ACP <=> CO2 + Acetoacetyl-ACP + ACP in the cytosol. Acyl-[acyl-carrier-protein]:malonyl-[acyl-carrier-protein] C-acyltransferase (decarboxylating) (EC 2.3.1.179, 2.3.1.180, 2.3.1.41), encoded by 1256217_._3_._peg_._2979 and 1256217_._3_._peg_._865.
- Acetyl-CoA + ACP <=> CoA + Acetyl-ACP in the cytosol. acetyl-CoA:[acyl-carrier-protein] S-acetyltransferase (EC 2.3.1.179, 2.3.1.180, 2.3.1.38), encoded by 1256217_._3_._peg_._2979 and 1256217_._3_._peg_._865.
- ocdca + ACP => H2O + Octadecanoyl-ACP in the cytosol. fatty-acyl-ACP hydrolase (EC 3.1.2.14), no gene assigned.
- H+ + Hexanoyl-ACP + Malonyl-acyl-carrierprotein- => CO2 + 3-oxooctanoyl-acp + ACP in the cytosol. hexanoyl-[acyl-carrier protein]:malonyl-[acyl-carrier-protein] C-acyltransferase (decarboxylating) (EC 2.3.1.179, 2.3.1.180, 2.3.1.41), encoded by 1256217_._3_._peg_._2979 and 1256217_._3_._peg_._865.
- Decanoyl-ACP + Malonyl-acyl-carrierprotein- => CO2 + 3-oxododecanoyl-acp + ACP in the cytosol. Decanoyl-[acyl-carrier protein]:malonyl-[acyl-carrier-protein] C-acyltransferase (decarboxylating) (EC 2.3.1.179, 2.3.1.180, 2.3.1.41), encoded by 1256217_._3_._peg_._2979 and 1256217_._3_._peg_._865.
- Dodecanoyl-ACP + Malonyl-acyl-carrierprotein- => CO2 + 3-oxotetradecanoyl-acp + ACP in the cytosol. dodecanoyl-[acyl-carrier-protein]:malonyl-[acyl-carrier-protein] C-acyltransferase (decarboxylating) (EC 2.3.1.179, 2.3.1.180, 2.3.1.41), encoded by 1256217_._3_._peg_._2979 and 1256217_._3_._peg_._865.
- ATP + CoA + Palmitate => PPi + AMP + H+ + Palmitoyl-CoA in the cytosol. Palmitate:CoA ligase (AMP-forming) (EC 6.2.1.3), encoded by 1256217_._3_._peg_._944.
- ATP + Acetyl-CoA + H2CO3 <=> ADP + Phosphate + H+ + Malonyl-CoA in the cytosol. Acetyl-CoA:carbon-dioxide ligase (ADP-forming) (EC 6.4.1.2), encoded by 1256217_._3_._peg_._148.
- Myristoyl-ACP + Malonyl-acyl-carrierprotein- => CO2 + 3-oxohexadecanoyl-acp + ACP in the cytosol. Tetradecanoyl-[acyl-carrier protein]:malonyl-[acyl-carrier-protein] C-acyltransferase (decarboxylating) (EC 2.3.1.179, 2.3.1.180, 2.3.1.41), encoded by 1256217_._3_._peg_._2979 and 1256217_._3_._peg_._865.
- Octanoyl-ACP + Malonyl-acyl-carrierprotein- => CO2 + 3-oxodecanoyl-acp + ACP in the cytosol. Octanoyl-[acyl-carrier protein]:malonyl-[acyl-carrier-protein] C-acyltransferase (decarboxylating) (EC 2.3.1.179, 2.3.1.180, 2.3.1.41), encoded by 1256217_._3_._peg_._2979 and 1256217_._3_._peg_._865.